Pathway: Starch and sucrose metabolism - Streptococcus pneumoniae AP200 (serotype 11A)
KEGG pathway snp00500
Organism: Streptococcus pneumoniae AP200 (serotype 11A) (Prokaryotes > Bacteria > Bacilli > Streptococcus)
The steps and any description are KEGG's general ones. This genome's genes are matched to them by orthology.
Class: Metabolism > Carbohydrate metabolism

Glycogen biosynthesis, glucose-1P => glycogen/starch (module M00854, complete in this genome)
1. D-Glucose 1-phosphate => UDP-glucose. UTP + D-Glucose 1-phosphate <=> Diphosphate + UDP-glucose (R00289, EC 2.7.7.9). Catalysed by UTP--glucose-1-phosphate uridylyltransferase: SPAP_2138.
2. UDP-glucose => Amylose. Reaction R00292. No gene is listed for this step.
3. From the substrate of step 1: D-Glucose 1-phosphate => ADP-glucose. ATP + D-Glucose 1-phosphate <=> Diphosphate + ADP-glucose (R00948, EC 2.7.7.27). Catalysed by glucose-1-phosphate adenylyltransferase: SPAP_1071, SPAP_1072.
4. ADP-glucose => Amylose. ADP-glucose + Amylose <=> ADP + Amylose (R02421, EC 2.4.1.21). Catalysed by starch synthase: SPAP_1070.
5. Amylose <=> Starch (R02110, EC 2.4.1.18). Catalysed by 1,4-alpha-glucan branching enzyme: SPAP_1073.

Glycogen degradation, glycogen => glucose-6P (module M00855, complete in this genome)
1. Starch => D-Glucose 1-phosphate. Starch + Orthophosphate <=> Amylose + D-Glucose 1-phosphate (R02111, EC 2.4.1.1). Catalysed by glycogen phosphorylase: SPAP_2154; 4-alpha-glucanotransferase: SPAP_2155; pullulanase: SPAP_1075.
2. D-Glucose 1-phosphate <=> D-Glucose 6-phosphate (R08639, EC 5.4.2.2). Catalysed by phosphoglucomutase: SPAP_1521.

Further reactions
- D-Glucose => D-Glucose 6-phosphate. ATP + D-Glucose <=> ADP + D-Glucose 6-phosphate (R00299, EC 2.7.1.2). Catalysed by glucokinase: SPAP_0657.
- D-Glucose 6-phosphate <=> D-Fructose 6-phosphate (R00771, EC 5.3.1.9). Catalysed by glucose-6-phosphate isomerase: SPAP_2117.
- alpha,alpha'-Trehalose 6-phosphate => D-Glucose + D-Glucose 6-phosphate. H2O + alpha,alpha'-Trehalose 6-phosphate <=> D-Glucose + D-Glucose 6-phosphate (R00837, EC 3.2.1.93). Catalysed by trehalose-6-phosphate hydrolase: SPAP_1877.
- alpha,alpha-Trehalose => alpha,alpha'-Trehalose 6-phosphate. alpha,alpha-Trehalose + Protein N(pi)-phospho-L-histidine <=> alpha,alpha'-Trehalose 6-phosphate + Protein histidine (R02780, EC 2.7.1.201). Catalysed by trehalose PTS system EIIBC or EIIBCA component: SPAP_1878.
- Cellobiose => 6-Phospho-beta-D-glucosyl-(1,4)-D-glucose. Protein N(pi)-phospho-L-histidine + Cellobiose <=> Protein histidine + 6-Phospho-beta-D-glucosyl-(1,4)-D-glucose (R11172, EC 2.7.1.205). Catalysed by cellobiose PTS system EIIA component: SPAP_0297, SPAP_1801, SPAP_2051; cellobiose PTS system EIIB component: SPAP_0298, SPAP_1802, SPAP_2050; cellobiose PTS system EIIC component: SPAP_0299, SPAP_0478, SPAP_1800, SPAP_1804, SPAP_2049.
- 6-Phospho-beta-D-glucosyl-(1,4)-D-glucose => D-Glucose 6-phosphate + D-Glucose. 6-Phospho-beta-D-glucosyl-(1,4)-D-glucose + H2O <=> D-Glucose + D-Glucose 6-phosphate (R00839, EC 3.2.1.86). Catalysed by 6-phospho-beta-glucosidase: SPAP_0314, SPAP_0569, SPAP_2048.
- Starch <=> Dextrin + Maltose (R02112, EC 3.2.1.1, 3.2.1.133). Catalysed by alpha-amylase: SPAP_1412; cyclomaltodextrinase / maltogenic alpha-amylase / neopullulanase: SPAP_1148.
- Maltose => Maltose 6'-phosphate. Protein N(pi)-phospho-L-histidine + Maltose <=> Protein histidine + Maltose 6'-phosphate (R04111, EC 2.7.1.208). Catalysed by maltose PTS system EIICB or EIICBA component: SPAP_0733.
- Maltose 6'-phosphate => Maltose. Maltose 6'-phosphate + H2O <=> Maltose + Orthophosphate (R10486, EC 3.1.3.90). Catalysed by maltose 6'-phosphate phosphatase: SPAP_0734.
- Maltose => D-Glucose + Amylose. Amylose + n D-Glucose <=> n Maltose (R05196, EC 2.4.1.25). Catalysed by 4-alpha-glucanotransferase: SPAP_2155.
- Cyclomaltodextrin => Maltodextrin. Cyclomaltodextrin + H2O <=> Maltodextrin (R03122, EC 3.2.1.54). Catalysed by cyclomaltodextrinase / maltogenic alpha-amylase / neopullulanase: SPAP_1148.
- Maltodextrin => Maltose. Maltodextrin + H2O <=> Maltose (R11262, EC 3.2.1.1, 3.2.1.133). Catalysed by alpha-amylase: SPAP_1412; cyclomaltodextrinase / maltogenic alpha-amylase / neopullulanase: SPAP_1148.
- Sucrose => D-Glucose + D-Fructose. Sucrose + H2O <=> D-Fructose + D-Glucose (R00801, EC 3.2.1.26). Catalysed by beta-fructofuranosidase: SPAP_1729, SPAP_1783.
- D-Fructose => D-Fructose 6-phosphate. ATP + D-Fructose <=> ADP + D-Fructose 6-phosphate (R00760, EC 2.7.1.4). Catalysed by fructokinase: SPAP_1726.
- Sucrose <=> D-Fructose + D-Glucose 1-phosphate. Sucrose + Orthophosphate <=> D-Fructose + D-Glucose 1-phosphate (R00803, EC 2.4.1.7). Catalysed by sucrose phosphorylase: SPAP_1892.
- Sucrose => Sucrose 6-phosphate. Sucrose + Protein N(pi)-phospho-L-histidine <=> Sucrose 6-phosphate + Protein histidine (R00811, EC 2.7.1.211). Catalysed by sucrose PTS system EIIBCA or EIIBC component: SPAP_1727.
- Sucrose 6-phosphate => D-Fructose + D-Glucose 6-phosphate. Sucrose 6-phosphate + H2O <=> D-Fructose + D-Glucose 6-phosphate (R03921, EC 3.2.1.26). Catalysed by beta-fructofuranosidase: SPAP_1729, SPAP_1783.

Compounds on the reference map, across all species
UDP-glucose; D-Glucose; D-Fructose 6-phosphate; Sucrose; D-Glucose 6-phosphate; D-Fructose; D-Glucose 1-phosphate; Cellobiose; Maltose; Isomaltose; Starch; Dextran; GDP-glucose; ADP-glucose; CDP-glucose; beta-D-Glucose 1-phosphate; alpha,alpha'-Trehalose 6-phosphate; Amylose; Dextrin; Cellulose; beta-D-Glucoside; 1,3-beta-D-Glucan; Cyclomaltodextrin; alpha,alpha-Trehalose; alpha-D-Glucose 1,6-bisphosphate; Levanbiose; Cellodextrin; Maltodextrin; Sucrose 6'-phosphate; Maltose 6'-phosphate; (2,1-beta-D-Fructosyl)n; 6-Phospho-beta-D-glucosyl-(1,4)-D-glucose; 3-Ketosucrose; Levan; 1-alpha-D-[(1->4)-alpha-D-Glucosyl](n-1)-alpha-D-glucopyranoside; Sucrose 6-phosphate; alpha-Maltose 1-phosphate

Modules complete in this genome
- Glycogen degradation, glycogen => glucose-6P (M00855)
- Glycogen biosynthesis, glucose-1P => glycogen/starch (M00854)

Related pathways
- Glycolysis / Gluconeogenesis; Amino sugar and nucleotide sugar metabolism
